One subsystem of 861.5 (emmamglass/PATHGENN), a genome-scale metabolic model of Fusobacterium ulcerans: 6 reactions and 9 genes.
The model file names no subsystems; reactions are grouped by the subsystem or pathway that their identifiers have in BiGG, VMH, KEGG or MetaCyc, so a group may be only a fragment of its pathway.
The model names genes by KEGG entries, such as ful:C4N20_06430. These are probably homologs, not this organism's own genes.

1. Udp-N-Acetylmuramoyl-L-Alanyl-D-Glutamyl-L-Lysine:Alanyl-D-Alanine Ligase (Adp-Forming), EC 6.3.2.10
   UDP-N-acetylmuramoyl-L-alanyl-D-glutamyl-L-lysine + ATP + Ala-Ala <=> UDP-N-acetylmuramoyl-L-alanyl-D-glutamyl-L-lysyl-D-alanyl-D-alanine + ADP + Phosphate + H+  (cytosol)
   Genes: ful:C4N20_06430 or slac:SKTS_14590 or hmo:HM1_1592 or halk:CUU95_12670

2. Undecaprenyl-diphosphate phosphohydrolase, EC 3.6.1.27
   Bactoprenyl diphosphate + H2O => Phosphate + 2 H+ + Undecaprenylphosphate  (cytosol)
   Genes: cbut:ATN24_12305 or ful:C4N20_03720

3. Udpmurac(Oyl-L-Ala-D-Gamma-Glu-L-Lys-D-Ala-D-Ala):Undecaprenyl-Phosphate Phospho-N-Acetylmuramoyl-Pentapeptide-Transferase, EC 2.7.8.13
   Undecaprenylphosphate + UDPMurAc(oyl-L-Ala-D-gamma-Glu-L-Lys-D-Ala-D-Ala) <=> MurAc(oyl-L-Ala-D-gamma-Glu-L-Lys-D-Ala-D-Ala)-diphospho- undecaprenol + UMP  (cytosol)
   Genes: ful:C4N20_06435

4. Udp-N-Acetylmuramoyl-L-Alanyl-Gamma-D-Glutamyl-Meso-2,6-Diaminopimeloyl-D-Alanyl-D-Alanine:Undecaprenyl-Phosphate Phospho-N-Acetylmuramoyl-Pentapeptide-Transferase, EC 2.7.8.13
   Undecaprenylphosphate + UDP-N-acetylmuramoyl-L-alanyl-D-glutamyl-6-carboxy-L-lysyl-D-alanyl- D-alanine <=> Undecaprenyl-diphospho-N-acetylmuramoyl-L-alanyl-D-glutamyl-meso-2-6-diaminopimeloyl-D-alanyl-D-alanine + UMP  (cytosol)
   Genes: ful:C4N20_06435

5. Udp-N-Acetyl-D-Glucosamine:Undecaprenyl-Diphospho-N-Acetylmuramoyl-L-Alanyl-Gamma-D-Glutamyl-Meso-2,6-Diaminopimeloyl-D-Alanyl-D-Alanine 4-Beta-N-Acetylglucosaminlytransferase, EC 2.4.1.227
   Undecaprenyl-diphospho-N-acetylmuramoyl-L-alanyl-D-glutamyl-meso-2-6-diaminopimeloyl-D-alanyl-D-alanine + UDP-N-acetylglucosamine <=> Undecaprenyl-diphospho-N-acetylmuramoyl--N-acetylglucosamine-L-ala-D-glu-meso-2-6-diaminopimeloyl-D-ala-D-ala + UDP  (cytosol)
   Genes: ful:C4N20_06445 or lxy:O159_16300

6. Udp-N-Acetyl-D-Glucosamine:N-Acetyl-Alpha-D-Muramyl(Oyl-L-Ala-Gamma-D-Glu-L-Lys-D-Ala-D-Ala)-Diphosphoundecaprenol 4-Beta-N-Acetylglucosaminlytransferase, EC 2.4.1.227
   UDP-N-acetylglucosamine + MurAc(oyl-L-Ala-D-gamma-Glu-L-Lys-D-Ala-D-Ala)-diphospho- undecaprenol <=> Undecaprenyl-diphospho-N-acetylmuramoyl-(N-acetylglucosamine)-L-alanyl-gamma-D-glutamyl-L-lysyl-D-alanyl-D-alanine + UDP  (cytosol)
   Genes: ful:C4N20_06445 or lxy:O159_16300

Genes: ful:C4N20_06430, slac:SKTS_14590, hmo:HM1_1592, halk:CUU95_12670, ful:C4N20_06435, cbut:ATN24_12305, ful:C4N20_03720, ful:C4N20_06445, lxy:O159_16300

Subsystem: Peptidoglycan biosynthesis